Generated by homology with MetaCyc database (JunGeng/Microbiota-D3), a genome-scale metabolic model of Bacteroides caccae: subsystems with one or two reactions (part 3 of 5)

L-asparagine degradation III (mammalian)
- L-asparagine + H2O -> ammonium + L-aspartate in the system. L-asparaginase (EC 3.5.1.38, 3.5.1.1), encoded by WP_005675388.1 or WP_005675655.1.
- 2-oxoglutarate + L-aspartate <-> L-glutamate + oxaloacetate in the system. aspartate aminotransferase;aspartate transaminase (EC 2.6.1.1), encoded by WP_005682573.1.

superpathway of L-aspartate and L-asparagine biosynthesis
- L-asparagine + H2O -> ammonium + L-aspartate in the system. L-asparaginase (EC 3.5.1.38, 3.5.1.1), encoded by WP_005675388.1 or WP_005675655.1.

L-asparagine biosynthesis II
- ammonium + ATP + L-aspartate -> AMP + L-asparagine + diphosphate + H+ in the system. L-aspartate:ammonia ligase (AMP-forming);asparagine synthetase (EC 6.3.1.1), encoded by WP_005675683.1 or WP_005678753.1.

nitric oxide biosynthesis II (mammals)
- ATP + L-aspartate + L-citrulline -> AMP + L-arginino-succinate + diphosphate + H+ in the system. arginosuccinate synthetase;argininosuccinate synthase (EC 6.3.4.5), encoded by WP_004310468.1.
- L-arginino-succinate <-> L-arginine + fumarate in the system. argininosuccinate lyase;argininosuccinase (EC 4.3.2.1), encoded by WP_005679017.1.

L-arginine degradation III (arginine decarboxylase/agmatinase pathway)
- L-arginine + H+ <-> agmatine + CO2 in the system. arginine decarboxylase;arginine decarboxylase, degradative;pyruvoyl-dependent arginine decarboxylase;arginine decarboxylase, biosynthetic (EC 4.1.1.19), encoded by WP_005679213.1.

arginine dependent acid resistance
- L-arginine + H+ <-> agmatine + CO2 in the system. arginine decarboxylase;arginine decarboxylase, degradative;pyruvoyl-dependent arginine decarboxylase;arginine decarboxylase, biosynthetic (EC 4.1.1.19), encoded by WP_005679213.1.

putrescine biosynthesis I
- L-arginine + H+ <-> agmatine + CO2 in the system. arginine decarboxylase;arginine decarboxylase, degradative;pyruvoyl-dependent arginine decarboxylase;arginine decarboxylase, biosynthetic (EC 4.1.1.19), encoded by WP_005679213.1.

putrescine biosynthesis IV
- L-arginine + H+ <-> agmatine + CO2 in the system. arginine decarboxylase;arginine decarboxylase, degradative;pyruvoyl-dependent arginine decarboxylase;arginine decarboxylase, biosynthetic (EC 4.1.1.19), encoded by WP_005679213.1.

spermidine biosynthesis III
- L-arginine + H+ <-> agmatine + CO2 in the system. arginine decarboxylase;arginine decarboxylase, degradative;pyruvoyl-dependent arginine decarboxylase;arginine decarboxylase, biosynthetic (EC 4.1.1.19), encoded by WP_005679213.1.

L-arabinose degradation I
- L-Arabinose <-> L-ribulose in the system. L-arabinose isomerase (EC 5.3.1.4), encoded by WP_005677863.1.
- L-ribulose 5-phosphate <-> D-xylulose 5-phosphate in the system. L-ribulose-5-phosphate 4-epimerase (EC 5.1.3.4), encoded by WP_005677864.1.

rutin degradation (plants)
- rutin + H2O -> beta-L-rhamnopyranose + quercetin-3-glucoside + H+ in the system. rutin alpha-L-rhamnosidase (EC 3.2.1.40), encoded by WP_032855333.1.

4-hydroxy-2(1H)-quinolone biosynthesis
- chorismate + L-glutamine <-> anthranilate + L-glutamate + H+ + pyruvate in the system. anthranilate synthase (EC 4.1.3.27), encoded by WP_005675660.1 or WP_005675661.1 or WP_005675662.1.

acridone alkaloid biosynthesis
- chorismate + L-glutamine <-> anthranilate + L-glutamate + H+ + pyruvate in the system. anthranilate synthase (EC 4.1.3.27), encoded by WP_005675660.1 or WP_005675661.1 or WP_005675662.1.

superpathway of dTDP-glucose-derived O-antigen building blocks biosynthesis
- dTDP-4-dehydro-beta-L-rhamnose + NADH + H+ -> dTDP-L-pneumose + NAD+ in the system. dTDP-6-deoxy-L-talose 4-dehydrogenase (EC 1.1.1.339), encoded by WP_005678383.1.

adenosine nucleotides degradation III
- AMP + H2O -> adenine + ribose-5-phosphate in the system. AMP nucleosidase (EC 3.2.2.4), encoded by WP_005675827.1.

melibiose degradation
- melibiose + H2O -> Galactose + D-Glucose in the system. alpha-galactosidase;melibiose alpha-galactosidase (EC 3.2.1.22), encoded by WP_005676781.1 or WP_005679241.1. PMID 5418105, 976079.

allantoin degradation to ureidoglycolate I (urea producing)
- (S)-(+)-allantoin + H2O -> allantoate + H+ in the system. allantoinase (EC 3.5.2.5), encoded by WP_005677799.1.

allantoin degradation to ureidoglycolate II (ammonia producing)
- (S)-(+)-allantoin + H2O -> allantoate + H+ in the system. allantoinase (EC 3.5.2.5), encoded by WP_005677799.1.

L-alanine biosynthesis I
- L-alanine <-> D-alanine in the system. alanine racemase (EC 5.1.1.1), encoded by WP_005677213.1.

L-alanine degradation I
- L-alanine <-> D-alanine in the system. alanine racemase (EC 5.1.1.1), encoded by WP_005677213.1.

L-alanine biosynthesis II
- 2-oxoglutarate + L-alanine <-> L-glutamate + pyruvate in the system. alanine aminotransferase;alanine:2-oxoglutarate aminotransferase;alanine transaminase;glutamatemdashpyruvate aminotransferase;L-alanine:2-oxoglutarate aminotransferase (EC 2.6.1.2), encoded by WP_005677966.1.

L-alanine degradation III
- 2-oxoglutarate + L-alanine <-> L-glutamate + pyruvate in the system. alanine aminotransferase;alanine:2-oxoglutarate aminotransferase;alanine transaminase;glutamatemdashpyruvate aminotransferase;L-alanine:2-oxoglutarate aminotransferase (EC 2.6.1.2), encoded by WP_005677966.1.

L-threonine degradation II
- acetyl-CoA + glycine <-> L-2-amino-3-oxobutanoate + CoA in the system. 2-amino-3-ketobutyrate CoA ligase;2-amino-3-ketobutyrate coenzyme A ligase (EC 2.3.1.29), encoded by WP_032838171.1.

menaquinol-8 biosynthesis
- demethylmenaquinol-8 + S-Adenosyl-L-methionine -> S-adenosyl-L-homocysteine + H+ + menaquinol-8 in the system. S-adenosylmethionine:2-demethylquinol-8 methyltransferase (EC 2.1.1.163), encoded by WP_005677307.1.

sulfate activation for sulfonation
- ATP + H+ + sulfate <-> adenosine 5'-phosphosulfate + diphosphate in the system. sulfate adenylyltransferase;ATP sulfurylase (EC 2.7.7.4), encoded by WP_005677885.1 or WP_005677887.1.
- adenosine 5'-phosphosulfate + ATP <-> ADP + 3'-phosphoadenylyl-sulfate + H+ in the system. adenylylsulfate kinase;APS kinase;adenylyl-sulfate kinase (EC 2.7.1.25), encoded by WP_005677884.1.

(aminomethyl)phosphonate degradation
- adenine + 5-phospho-alpha-D-ribose 1-diphosphate -> AMP + diphosphate in the system. adenine phosphoribosyltransferase (EC 2.4.2.7), encoded by WP_005676887.1.

adenine and adenosine salvage I
- adenine + 5-phospho-alpha-D-ribose 1-diphosphate -> AMP + diphosphate in the system. adenine phosphoribosyltransferase (EC 2.4.2.7), encoded by WP_005676887.1.

adenine and adenosine salvage II
- adenine + 5-phospho-alpha-D-ribose 1-diphosphate -> AMP + diphosphate in the system. adenine phosphoribosyltransferase (EC 2.4.2.7), encoded by WP_005676887.1.

glyphosate degradation III
- adenine + 5-phospho-alpha-D-ribose 1-diphosphate -> AMP + diphosphate in the system. adenine phosphoribosyltransferase (EC 2.4.2.7), encoded by WP_005676887.1.

L-methionine degradation I (to L-homocysteine)
- S-adenosyl-L-homocysteine + H2O -> adenosine + L-homocysteine in the system. S-adenosylhomocysteine hydrolase;adenosylhomocysteinase (EC 3.3.1.1), encoded by WP_005675296.1.
- ATP + L-methionine + H2O -> diphosphate + phosphate + S-Adenosyl-L-methionine in the system. methionine adenosyltransferase;S-adenosylmethionine synthetase;S-adenosylmethionine synthase (EC 2.5.1.6), encoded by WP_005676825.1.

S-adenosyl-L-methionine cycle II
- S-adenosyl-L-homocysteine + H2O -> adenosine + L-homocysteine in the system. S-adenosylhomocysteine hydrolase;adenosylhomocysteinase (EC 3.3.1.1), encoded by WP_005675296.1.
- ATP + L-methionine + H2O -> diphosphate + phosphate + S-Adenosyl-L-methionine in the system. methionine adenosyltransferase;S-adenosylmethionine synthetase;S-adenosylmethionine synthase (EC 2.5.1.6), encoded by WP_005676825.1.

fatty acid beta-oxidation (peroxisome, yeast)
- ATP + CoA + CPD66-39 -> AMP + diphosphate + Saturated-Fatty-Acyl-CoA in the system. fatty acid:CoA ligase (AMP-forming);Long-chain-fatty-acid--CoA ligase 5;fatty acid-CoA ligase;Long-chain-fatty-acid--CoA ligase ACSBG1;short chain acyl-CoA synthetase;Long-chain-fatty-acid--CoA ligase 6;fatty acyl-CoA synthetase;Long-chain-fatty-acid--CoA ligase 3;2,3,4-saturated fatty acyl-CoA ligase;long-chain acyl-CoA synthetase;Long-chain-fatty-acid--CoA ligase ACSBG2;Long-chain-fatty-acid--CoA ligase 4 (EC 6.2.1.3), encoded by WP_005676122.1 or WP_005676424.1 or WP_005678727.1.

fatty acid beta-oxidation I
- ATP + CoA + CPD66-39 -> AMP + diphosphate + Saturated-Fatty-Acyl-CoA in the system. fatty acid:CoA ligase (AMP-forming);Long-chain-fatty-acid--CoA ligase 5;fatty acid-CoA ligase;Long-chain-fatty-acid--CoA ligase ACSBG1;short chain acyl-CoA synthetase;Long-chain-fatty-acid--CoA ligase 6;fatty acyl-CoA synthetase;Long-chain-fatty-acid--CoA ligase 3;2,3,4-saturated fatty acyl-CoA ligase;long-chain acyl-CoA synthetase;Long-chain-fatty-acid--CoA ligase ACSBG2;Long-chain-fatty-acid--CoA ligase 4 (EC 6.2.1.3), encoded by WP_005676122.1 or WP_005676424.1 or WP_005678727.1.

fatty acid beta-oxidation II (peroxisome)
- ATP + CoA + CPD66-39 -> AMP + diphosphate + Saturated-Fatty-Acyl-CoA in the system. fatty acid:CoA ligase (AMP-forming);Long-chain-fatty-acid--CoA ligase 5;fatty acid-CoA ligase;Long-chain-fatty-acid--CoA ligase ACSBG1;short chain acyl-CoA synthetase;Long-chain-fatty-acid--CoA ligase 6;fatty acyl-CoA synthetase;Long-chain-fatty-acid--CoA ligase 3;2,3,4-saturated fatty acyl-CoA ligase;long-chain acyl-CoA synthetase;Long-chain-fatty-acid--CoA ligase ACSBG2;Long-chain-fatty-acid--CoA ligase 4 (EC 6.2.1.3), encoded by WP_005676122.1 or WP_005676424.1 or WP_005678727.1.

fatty acid beta-oxidation VI (peroxisome)
- ATP + CoA + CPD66-39 -> AMP + diphosphate + Saturated-Fatty-Acyl-CoA in the system. fatty acid:CoA ligase (AMP-forming);Long-chain-fatty-acid--CoA ligase 5;fatty acid-CoA ligase;Long-chain-fatty-acid--CoA ligase ACSBG1;short chain acyl-CoA synthetase;Long-chain-fatty-acid--CoA ligase 6;fatty acyl-CoA synthetase;Long-chain-fatty-acid--CoA ligase 3;2,3,4-saturated fatty acyl-CoA ligase;long-chain acyl-CoA synthetase;Long-chain-fatty-acid--CoA ligase ACSBG2;Long-chain-fatty-acid--CoA ligase 4 (EC 6.2.1.3), encoded by WP_005676122.1 or WP_005676424.1 or WP_005678727.1.

L-cysteine biosynthesis I
- acetyl-CoA + L-serine -> O-acetyl-L-serine + CoA in the system. serine acetyltransferase;serine O-acetyltransferase (EC 2.3.1.30), encoded by WP_005676874.1.
- O-acetyl-L-serine + hydrogen sulfide <-> acetate + L-cysteine + H+ in the system. cysteine synthase;L-cysteine synthase;O-acetylserine sulfhydrylase (EC 2.5.1.47), encoded by WP_005679665.1 or WP_032855090.1.

N-acetylneuraminate and N-acetylmannosamine degradation I
- Neu5Ac <-> N-Acetyl-D-mannosamine + pyruvate in the system. N-acetylneuraminate lyase (EC 4.1.3.3), encoded by WP_005676459.1 or WP_005677983.1.

N-acetylneuraminate and N-acetylmannosamine degradation II
- Neu5Ac <-> N-Acetyl-D-mannosamine + pyruvate in the system. N-acetylneuraminate lyase (EC 4.1.3.3), encoded by WP_005676459.1 or WP_005677983.1.

CDP-ascarylose biosynthesis
- CDP-4-dehydro-3,6-dideoxy-alpha-D-glucose <-> CDP-3,6-dideoxy-D-glycero-4-hexulose in the system. CDP-3, 6-dideoxy-D-glycero-D-glycero-4-hexulose-5-epimerase, encoded by WP_005675981.1.

L-homocysteine biosynthesis
- O-acetyl-L-homoserine + hydrogen sulfide <-> acetate + L-homocysteine + H+ in the system. O-acetylhomoserine sulfhydrylase (EC 2.5.1.49), encoded by WP_005677109.1 or WP_005679524.1.

pyruvate fermentation to (R)-acetoin I
- H+ + 2 pyruvate -> (S)-2-acetolactate + CO2 in the system. pyruvate:pyruvate acetaldehydetransferase (decarboxylating);alpha-acetolactate synthase;(S)-2-acetolactate synthase (EC 2.2.1.6), encoded by WP_005678856.1.

pyruvate fermentation to (R)-acetoin II
- H+ + 2 pyruvate -> (S)-2-acetolactate + CO2 in the system. pyruvate:pyruvate acetaldehydetransferase (decarboxylating);alpha-acetolactate synthase;(S)-2-acetolactate synthase (EC 2.2.1.6), encoded by WP_005678856.1.

pyruvate fermentation to (S)-acetoin
- H+ + 2 pyruvate -> (S)-2-acetolactate + CO2 in the system. pyruvate:pyruvate acetaldehydetransferase (decarboxylating);alpha-acetolactate synthase;(S)-2-acetolactate synthase (EC 2.2.1.6), encoded by WP_005678856.1.

L-lysine fermentation to acetate and butanoate
- acetate + ATP <-> acetyl phosphate + ADP in the system. acetate kinase (EC 2.7.2.1), encoded by WP_005678976.1.
- acetyl-CoA + phosphate <-> acetyl phosphate + CoA in the system. phosphate acetyltransferase;phosphotransacetylase (EC 2.3.1.8), encoded by WP_005678975.1.

acetate and ATP formation from acetyl-CoA I
- acetate + ATP <-> acetyl phosphate + ADP in the system. acetate kinase (EC 2.7.2.1), encoded by WP_005678976.1.
- acetyl-CoA + phosphate <-> acetyl phosphate + CoA in the system. phosphate acetyltransferase;phosphotransacetylase (EC 2.3.1.8), encoded by WP_005678975.1.

acetylene degradation
- acetate + ATP <-> acetyl phosphate + ADP in the system. acetate kinase (EC 2.7.2.1), encoded by WP_005678976.1.
- acetyl-CoA + phosphate <-> acetyl phosphate + CoA in the system. phosphate acetyltransferase;phosphotransacetylase (EC 2.3.1.8), encoded by WP_005678975.1.

ethanolamine utilization
- acetate + ATP <-> acetyl phosphate + ADP in the system. acetate kinase (EC 2.7.2.1), encoded by WP_005678976.1.
- acetyl-CoA + phosphate <-> acetyl phosphate + CoA in the system. phosphate acetyltransferase;phosphotransacetylase (EC 2.3.1.8), encoded by WP_005678975.1.

gallate degradation III (anaerobic)
- acetate + ATP <-> acetyl phosphate + ADP in the system. acetate kinase (EC 2.7.2.1), encoded by WP_005678976.1.
- acetyl-CoA + phosphate <-> acetyl phosphate + CoA in the system. phosphate acetyltransferase;phosphotransacetylase (EC 2.3.1.8), encoded by WP_005678975.1.

glycine degradation (Stickland reaction)
- acetate + ATP <-> acetyl phosphate + ADP in the system. acetate kinase (EC 2.7.2.1), encoded by WP_005678976.1.

methanogenesis from acetate
- acetate + ATP <-> acetyl phosphate + ADP in the system. acetate kinase (EC 2.7.2.1), encoded by WP_005678976.1.
- acetyl-CoA + phosphate <-> acetyl phosphate + CoA in the system. phosphate acetyltransferase;phosphotransacetylase (EC 2.3.1.8), encoded by WP_005678975.1.

UDP-N,N'-diacetylbacillosamine biosynthesis
- UDP-N-acetyl-alpha-D-glucosamine -> UDP-2-acetamido-2,6-dideoxy-alpha-D-xylo-hex-4-ulose + H2O in the system. UDP-N-acetylglucosamine 4,6-dehydratase (configuration-retaining);UDP-N-acetylglucosamine C-6 dehydratase (EC 4.2.1.135), encoded by WP_005675998.1 or WP_005678762.1. PMID 6286454, 16286454, 21506607.
- 2-oxoglutarate + UDP-N-acetylbacillosamine <-> UDP-2-acetamido-2,6-dideoxy-alpha-D-xylo-hex-4-ulose + L-glutamate in the system. UDP-4-amino-4,6-dideoxy-alpha-D-N-acetyl-D-glucosamine transaminase (EC 2.6.1.34), encoded by WP_005675964.1.

UDP-N-acetyl-alpha-D-fucosamine biosynthesis
- UDP-N-acetyl-alpha-D-glucosamine -> UDP-2-acetamido-2,6-dideoxy-alpha-D-xylo-hex-4-ulose + H2O in the system. UDP-N-acetylglucosamine 4,6-dehydratase (configuration-retaining);UDP-N-acetylglucosamine C-6 dehydratase (EC 4.2.1.135), encoded by WP_005675998.1 or WP_005678762.1. PMID 6286454, 16286454, 21506607.

UDP-N-acetyl-alpha-D-quinovosamine biosynthesis
- UDP-N-acetyl-alpha-D-glucosamine -> UDP-2-acetamido-2,6-dideoxy-alpha-D-xylo-hex-4-ulose + H2O in the system. UDP-N-acetylglucosamine 4,6-dehydratase (configuration-retaining);UDP-N-acetylglucosamine C-6 dehydratase (EC 4.2.1.135), encoded by WP_005675998.1 or WP_005678762.1. PMID 6286454, 16286454, 21506607.

UDP-yelosamine biosynthesis
- UDP-N-acetyl-alpha-D-glucosamine -> UDP-2-acetamido-2,6-dideoxy-alpha-D-xylo-hex-4-ulose + H2O in the system. UDP-N-acetylglucosamine 4,6-dehydratase (configuration-retaining);UDP-N-acetylglucosamine C-6 dehydratase (EC 4.2.1.135), encoded by WP_005675998.1 or WP_005678762.1. PMID 6286454, 16286454, 21506607.

8-amino-7-oxononanoate biosynthesis III
- pimeloyl-CoA + L-alanine + H+ -> 8-amino-7-oxononanoate + CO2 + CoA in the system. 8-amino-7-oxononanoate synthase (EC 2.3.1.47), encoded by WP_005675854.1 or WP_005678007.1.

glycocholate metabolism (bacteria)
- cholate + NAD+ -> 3alpha,12alpha-dihydroxy-7-oxo-5beta-cholan-24-oate + NADH + H+ in the system. cholate 7alpha-hydroxy dehydrogenase;7-alpha-hydroxysteroid dehydrogenase (EC 1.1.1.159), encoded by WP_005679507.1.

lipoate biosynthesis and incorporation I
- 3-methylcrotonoyl-CoA-carboxylase-lysine + Octanoyl-ACP -> Acyl carrier protein + Octanoylated-domains + H+ in the system. LIPoyl ligase 2;octanoyl transferase (EC 2.3.1.181), encoded by WP_005676309.1.
- Fe4S4-Cluster-Protein + Octanoylated-domains + 6 H+ + 2 Reduced-ferredoxins + 2 S-Adenosyl-L-methionine -> 2 5'-deoxyadenosine + 2 sulfide(2-) + (R)-N(6)-dihydrolipoyl-L-lysine residue + 4 Fe2+ + Iron-Sulfur-Cluster-Scaffold-Proteins + 2 L-methionine + 2 Oxidized-ferredoxins in the system. lipoyl synthase (EC 2.8.1.8), encoded by WP_005677279.1.

lipoate biosynthesis and incorporation II
- Fe4S4-Cluster-Protein + Octanoylated-domains + 6 H+ + 2 Reduced-ferredoxins + 2 S-Adenosyl-L-methionine -> 2 5'-deoxyadenosine + 2 sulfide(2-) + (R)-N(6)-dihydrolipoyl-L-lysine residue + 4 Fe2+ + Iron-Sulfur-Cluster-Scaffold-Proteins + 2 L-methionine + 2 Oxidized-ferredoxins in the system. lipoyl synthase (EC 2.8.1.8), encoded by WP_005677279.1.

lipoate biosynthesis and incorporation III (Bacillus)
- Fe4S4-Cluster-Protein + Octanoylated-domains + 6 H+ + 2 Reduced-ferredoxins + 2 S-Adenosyl-L-methionine -> 2 5'-deoxyadenosine + 2 sulfide(2-) + (R)-N(6)-dihydrolipoyl-L-lysine residue + 4 Fe2+ + Iron-Sulfur-Cluster-Scaffold-Proteins + 2 L-methionine + 2 Oxidized-ferredoxins in the system. lipoyl synthase (EC 2.8.1.8), encoded by WP_005677279.1.

palmitoleate biosynthesis I (from (5Z)-dodec-5-enoate)
- 3-oxo-cis-D9-hexadecenoyl-ACPs + NADPH + H+ -> 3-hydroxy-cis-D9-hexaecenoyl-ACPs + NADP+ in the system. 3-oxo-cis-Delta9-hexadecenoyl-[acp] reductase (EC 1.1.1.100), encoded by WP_005679069.1.
- 3-oxo-cis-D7-tetradecenoyl-ACPs + NADPH + H+ -> 3-hydroxy-cis-D7-tetraecenoyl-ACPs + NADP+ in the system. 3-oxo-cis-Delta7-tetradecenoyl-[acp] reductase (EC 1.1.1.100), encoded by WP_005679069.1.

fatty acid elongation -- saturated
- 3-Oxoacyl-[acyl-carrier protein] + NADPH + H+ -> NADP+ + (R)-3-Hydroxyacyl-[acyl-carrier protein] in the system. NADPH-dependent beta-ketoacyl reductase;(3R)-3-hydroxyacyl-[acyl-carrier protein]:NADP+ oxidoreductase;3-oxoacyl-[ACP] reductase (EC 2.3.1.86, 2.3.1.85, 1.1.1.100), encoded by WP_005679069.1.
- NADH + H+ + trans-2,3-Dehydroacyl-[acyl-carrier protein] -> NAD+ + Saturated-Fatty-Acyl-ACPs in the system. enoyl-[acyl-carrier-protein] reductase (NADH);2,3,4-saturated-fatty-acid-[acp] reductase;2,3,4-saturated fatty acyl-[acp]:NAD+ oxidoreductase (EC 1.3.1.9), encoded by WP_005678567.1.

UDP-2,3-diacetamido-2,3-dideoxy-alpha-D-mannuronate biosynthesis
- UDP-2,3-diacetamido-2,3-dideoxy-alpha-D-glucuronate -> UDP-2,3-diacetamido-2,3-dideoxy-alpha-D-mannuronate in the system. UDP-2,3-diacetamido-2,3-dideoxyglucuronic acid 2-epimerase (EC 5.1.3.23), encoded by WP_005676392.1.

S-methyl-5-thio-alpha-D-ribose 1-phosphate degradation I
- 2-oxoglutaramate + H2O -> 2-oxoglutarate + ammonium in the system. 2-oxoglutaramate amidase;2-oxoglutaramate omega-amidase;2-ketoglutaramate amidase (EC 3.5.1.111), encoded by WP_005677807.1. PMID 21288482.

nicotine degradation I (pyridine pathway)
- 2-oxoglutaramate + H2O -> 2-oxoglutarate + ammonium in the system. 2-oxoglutaramate amidase;2-oxoglutaramate omega-amidase;2-ketoglutaramate amidase (EC 3.5.1.111), encoded by WP_005677807.1. PMID 21288482.

trans-4-hydroxy-L-proline degradation I
- 4-Hydroxy-2-oxoglutarate <-> glyoxylate + pyruvate in the system. 4-hydroxy-2-oxoglutarate aldolase;4-hydroxy-2-ketoglutarate aldolase (EC 4.1.3.16), encoded by WP_005675622.1.

lipoprotein posttranslational modification
- L-1-PHOSPHATIDYL-GLYCEROL + -Cys- -> a [prolipoprotein]-S-1,2-diacyl-sn-glyceryl-L-cysteine + H+ + sn-glycerol 1-phosphate in the system. phosphatidylglycerolmdashprolipoprotein diacylglyceryl transferase (EC 2.5.1.145), encoded by WP_005676728.1.

triclosan resistance
- NADH + H+ + trans-2,3-Dehydroacyl-[acyl-carrier protein] -> NAD+ + Saturated-Fatty-Acyl-ACPs in the system. enoyl-[acyl-carrier-protein] reductase (NADH), encoded by WP_005678567.1.

di-trans,poly-cis-undecaprenyl phosphate biosynthesis
- 8 isopentenyl diphosphate + (2E,6E)-farnesyl diphosphate -> 8 diphosphate + di-trans,octa-cis-undecaprenyl diphosphate in the system. di-trans,poly-cis-decaprenyl diphosphate:isopentenyl-diphosphate undecaprenylcistransferase (EC 2.5.1.31), encoded by WP_005679007.1.
- di-trans,octa-cis-undecaprenyl diphosphate + H2O -> di-trans,octa-cis-undecaprenyl phosphate + H+ + phosphate in the system. undecaprenyl pyrophosphate phosphatase (EC 3.6.1.27), encoded by WP_005676818.1.

cis-vaccenate biosynthesis
- Malonyl-acyl-carrierprotein- + H+ + O-(S-9Z-hexadecenoylpantetheine-4'-phosphoryl)-L-serine residue -> 3-oxo-cis-vaccenoyl-ACPs + Acyl carrier protein + CO2 in the system. 3-oxo-cis-vaccenoyl-[acp] synthase (EC 2.3.1.179), encoded by WP_005676981.1.
- 3-oxo-cis-vaccenoyl-ACPs + NADPH + H+ -> NADP+ + (R)-3-hydroxy-cis-vacc-11-enoyl-[acp] in the system. 3-oxo-cis-vaccenoyl-[acp] reductase (EC 1.1.1.100), encoded by WP_005679069.1.

fatty acid biosynthesis initiation II
- acetyl-CoA + Acyl carrier protein <-> Acetyl-ACP + CoA in the system. [acyl-carrier-protein] S-acetyltransferase;acetyl CoA:ACP transacylase;acetyl-CoA:ACP transacylase (EC 2.3.1.86, 2.3.1.85, 2.3.1.38), encoded by WP_005676295.1 or WP_005679108.1.
- Acetyl-ACP + Malonyl-acyl-carrierprotein- + H+ -> Acyl carrier protein + Acetoacetyl-ACP + CO2 in the system. acetoacetyl-[acp] synthase;3-oxoacyl-[acyl-carrier-protein] synthase (EC 2.3.1.179, 2.3.1.41, 2.3.1.85, 2.3.1.86), encoded by WP_005676981.1.

superpathway of fatty acid biosynthesis initiation (E. coli)
- acetyl-CoA + Acyl carrier protein <-> Acetyl-ACP + CoA in the system. [acyl-carrier-protein] S-acetyltransferase;acetyl CoA:ACP transacylase;acetyl-CoA:ACP transacylase (EC 2.3.1.86, 2.3.1.85, 2.3.1.38), encoded by WP_005676295.1 or WP_005679108.1.
- Acetyl-ACP + Malonyl-acyl-carrierprotein- + H+ -> Acyl carrier protein + Acetoacetyl-ACP + CO2 in the system. acetoacetyl-[acp] synthase;3-oxoacyl-[acyl-carrier-protein] synthase (EC 2.3.1.179, 2.3.1.41, 2.3.1.85, 2.3.1.86), encoded by WP_005676981.1.

phosphopantothenate biosynthesis I
- 3-methyl-2-oxobutanoate + (-)CH2H4folate + H2O <-> 2-dehydropantoate + H4PteGlun in the system. 3-methyl-2-oxobutanoate hydroxymethyltransferase;ketopantoate hydroxymethyltransferase (EC 2.1.2.11), encoded by WP_005676105.1.
- ATP + beta-alanine + (R)-pantoate -> AMP + (R)-pantothenate + diphosphate + H+ in the system. pantoate:beta-alanine ligase;pantoate beta-alanine ligase;pantothenate synthetase (EC 6.3.2.1), encoded by WP_005677408.1.

NADH repair
- (R)-NADHX -> (S)-NADHX in the system. NADHX epimerase (EC 5.1.99.6), encoded by WP_005679365.1. PMID 21994945.

androstenedione degradation
- ATP + CoA + 3-[(3aS,4S,7aS)-7a-methyl-1,5-dioxo-octahydro-1H-inden-4-yl]propanoate -> AMP + 3-[(3aS,4S,7aS)-7a-methyl-1,5-dioxo-octahydro-1H-inden-4-yl]propanoyl-CoA + diphosphate in the system. 3-[(3aS,4S,7aS)-7a-methyl-1,5-dioxo-octahydro-1H-inden-4-yl]propanoyl:CoA ligase;acyl-CoA synthetase (EC 6.2.1.41), encoded by WP_005675334.1.

pyruvate decarboxylation to acetyl CoA
- NAD+ + Pyruvate-dehydrogenase-dihydrolipoate -> NADH + H+ + Pyruvate-dehydrogenase-lipoate in the system. dihydrolipoamide dehydrogenase;lipoate acetyltransferase N6-(dihydrolipoyl)lysine:NAD+ oxidoreductase;dihydrolipoyl dehydrogenase (EC 1.8.1.4), encoded by WP_005675392.1 or WP_005676808.1 or WP_005677834.1 or WP_032855372.1. PMID 13767908, 13471525, 16746974, 10966480.

L-aspartate biosynthesis
- 2-oxoglutarate + L-aspartate <-> L-glutamate + oxaloacetate in the system. aspartate aminotransferase;aspartate transaminase (EC 2.6.1.1), encoded by WP_005682573.1.

L-aspartate degradation I
- 2-oxoglutarate + L-aspartate <-> L-glutamate + oxaloacetate in the system. aspartate aminotransferase;aspartate transaminase (EC 2.6.1.1), encoded by WP_005682573.1.

L-aspartate degradation II
- 2-oxoglutarate + L-aspartate <-> L-glutamate + oxaloacetate in the system. aspartate aminotransferase;aspartate transaminase (EC 2.6.1.1), encoded by WP_005682573.1.
- (S)-malate + NAD+ <-> NADH + oxaloacetate + H+ in the system. malate dehydrogenase;malate dehydrogenase (NAD-linked);malate dehydrogenase (NAD) (EC 1.1.1.37), encoded by WP_005679185.1.

lipoate salvage II
- ATP + (R)-lipoate + H+ -> (lipoyl)adenylate + diphosphate in the system. lipoate adenylyl transferase;lipoate-ATP adenylate transferase;lipoate-protein ligase, encoded by WP_005677835.1.
- Gcv-H + (lipoyl)adenylate -> AMP + PROTEIN-LIPOYLLYSINE + 2 H+ in the system. lipoatemdashprotein ligase, encoded by WP_005677835.1.

chitin degradation II (Vibrio)
- N,N',N''-triacetylchitotriose + H2O -> Chitobiose + N-Acetyl-D-glucosamine in the system. beta-N-acetylglucosaminidase (EC 3.2.1.52), encoded by WP_004323198.1 or WP_005676447.1 or WP_005676448.1 or WP_005678442.1 or WP_005678454.1 or WP_005678482.1 or WP_005679444.1 or WP_005679546.1 or WP_032855556.1. PMID 8969205, 17933912.

thiamine diphosphate biosynthesis II (Bacillus)
- 4-amino-2-methyl-5-(diphosphooxymethyl)pyrimidine + 2-(2-carboxy-4-methylthiazol-5-yl)ethyl phosphate + 2 H+ -> CO2 + diphosphate + thiamine phosphate in the system. thiamine-phosphate diphosphorylase;thiamine phosphate synthase (EC 2.5.1.3), encoded by WP_032854981.1.
- ATP + thiamine phosphate -> ADP + thiamine diphosphate in the system. thiamine-monophosphate kinase;thiamine monophosphate kinase (EC 2.7.4.16), encoded by WP_005679563.1.

thiamine diphosphate biosynthesis III (Staphylococcus)
- 4-amino-2-methyl-5-(diphosphooxymethyl)pyrimidine + 2-(2-carboxy-4-methylthiazol-5-yl)ethyl phosphate + 2 H+ -> CO2 + diphosphate + thiamine phosphate in the system. thiamine-phosphate diphosphorylase;thiamine phosphate synthase (EC 2.5.1.3), encoded by WP_032854981.1.

methylthiopropanoate degradation I (cleavage)
- 3-(methylsulfanyl)propanoyl-CoA + ETF-Oxidized + H+ -> 3-(methylsulfanyl)acryloyl-CoA + ETF-Reduced in the system. 3-(methylsulfanyl)propanoyl-CoA dehydrogenase, encoded by WP_005678326.1. PMID 21562561.

lipoate salvage I
- ATP + (R)-lipoate + H+ -> (lipoyl)adenylate + diphosphate in the system. lipoate adenylyl transferase;lipoate-ATP adenylate transferase;lipoate-protein ligase, encoded by WP_005677835.1.

fatty acid biosynthesis initiation III
- Acetyl-ACP + Malonyl-acyl-carrierprotein- + H+ -> Acyl carrier protein + Acetoacetyl-ACP + CO2 in the system. acetoacetyl-[acp] synthase;3-oxoacyl-[acyl-carrier-protein] synthase (EC 2.3.1.179, 2.3.1.41, 2.3.1.85, 2.3.1.86), encoded by WP_005676981.1.

fatty acid biosynthesis (plant mitochondria)
- Acyl carrier protein + malonyl-CoA -> CoA + Malonyl-acyl-carrierprotein- in the system. malonyl CoA-acyl carrier protein transacylase;[acyl-carrier-protein] S-malonyltransferase;[acp] S-malonyltransferase;malonyl-CoA:ACP transacylase;[acyl-carrier protein] S-malonyltransferase;malonyl CoA-acyl carrier protein transacylase, mitochondrial;malonyl-CoA:[acyl-carrier protein] S-malonyltransferase (EC 2.3.1.86, 2.3.1.85, 2.3.1.39), encoded by WP_005681026.1.

fatty acid biosynthesis initiation I
- Acyl carrier protein + malonyl-CoA -> CoA + Malonyl-acyl-carrierprotein- in the system. malonyl CoA-acyl carrier protein transacylase;[acyl-carrier-protein] S-malonyltransferase;[acp] S-malonyltransferase;malonyl-CoA:ACP transacylase;[acyl-carrier protein] S-malonyltransferase;malonyl CoA-acyl carrier protein transacylase, mitochondrial;malonyl-CoA:[acyl-carrier protein] S-malonyltransferase (EC 2.3.1.86, 2.3.1.85, 2.3.1.39), encoded by WP_005681026.1.
- acetyl-CoA + Malonyl-acyl-carrierprotein- + H+ -> Acetoacetyl-ACP + CO2 + CoA in the system. acetoacyl-[acp] synthase;beta-ketoacyl-ACP synthase;beta-ketoacyl-[acp] synthase;beta-ketoacyl-[acyl-carrier-protein] synthase (EC 2.3.1.180), encoded by WP_005676295.1 or WP_005679108.1.

mupirocin biosynthesis
- Acyl carrier protein + malonyl-CoA -> CoA + Malonyl-acyl-carrierprotein- in the system. malonyl CoA-acyl carrier protein transacylase;[acyl-carrier-protein] S-malonyltransferase;[acp] S-malonyltransferase;malonyl-CoA:ACP transacylase;[acyl-carrier protein] S-malonyltransferase;malonyl CoA-acyl carrier protein transacylase, mitochondrial;malonyl-CoA:[acyl-carrier protein] S-malonyltransferase (EC 2.3.1.86, 2.3.1.85, 2.3.1.39), encoded by WP_005681026.1.

palmitate biosynthesis I (animals and fungi)
- Acetoacetyl-ACP + NADPH + H+ -> Beta-3-hydroxybutyryl-ACPs + NADP+ in the system. acetoacetyl-[acp] reductase;acetoacyl-[acp] reductase;acetoacetyl-[acyl-carrier-protein]:NADPH+ oxidoreductase;acetoacetyl-[acyl-carrier protein] reductase;3-oxoacyl-[acyl-carrier-protein] reductase (EC 2.3.1.86, 2.3.1.85, 1.1.1.100), encoded by WP_005679069.1.

alkane biosynthesis I
- Acyl carrier protein + ATP + Long-Chain-Fatty-Acids -> AMP + Long-Chain-Acyl-ACPs + diphosphate in the system. long-chain-fatty-acidmdash[acyl-carrier-protein] ligase (EC 6.2.1.20), encoded by WP_005679312.1.

tRNA-uridine 2-thiolation (thermophilic bacteria)
- ATP + H+ + C-terminal Gly-Gly residue -> Adenylated-ThiS-Proteins + diphosphate in the system. [sulfur carrier protein TtuB] adenylyltransferase, encoded by WP_005676169.1.

L-glutamate degradation VII (to butanoate)
- CoA + 2 Oxidized-ferredoxins + pyruvate <-> acetyl-CoA + CO2 + H+ + 2 Reduced-ferredoxins in the system. pyruvate synthase;pyruvate:ferredoxin oxidoreductase;pyruvate ferredoxin oxidoreductase;pyruvate-ferredoxin oxidoreductase (EC 1.2.7.1), encoded by WP_005678365.1.
- H2 + 2 Oxidized-ferredoxins <-> 2 H+ + 2 Reduced-ferredoxins in the system. Fe hydrogenase;Ech hydrogenase (EC 1.12.7.2), encoded by WP_005677203.1.

isopropanol biosynthesis (engineered)
- CoA + 2 Oxidized-ferredoxins + pyruvate <-> acetyl-CoA + CO2 + H+ + 2 Reduced-ferredoxins in the system. pyruvate synthase;pyruvate:ferredoxin oxidoreductase;pyruvate ferredoxin oxidoreductase;pyruvate-ferredoxin oxidoreductase (EC 1.2.7.1), encoded by WP_005678365.1.

pyruvate fermentation to acetate I
- CoA + 2 Oxidized-ferredoxins + pyruvate <-> acetyl-CoA + CO2 + H+ + 2 Reduced-ferredoxins in the system. pyruvate synthase;pyruvate:ferredoxin oxidoreductase;pyruvate ferredoxin oxidoreductase;pyruvate-ferredoxin oxidoreductase (EC 1.2.7.1), encoded by WP_005678365.1.

pyruvate fermentation to acetate III
- CoA + 2 Oxidized-ferredoxins + pyruvate <-> acetyl-CoA + CO2 + H+ + 2 Reduced-ferredoxins in the system. pyruvate synthase;pyruvate:ferredoxin oxidoreductase;pyruvate ferredoxin oxidoreductase;pyruvate-ferredoxin oxidoreductase (EC 1.2.7.1), encoded by WP_005678365.1.

pyruvate fermentation to acetate VI
- CoA + 2 Oxidized-ferredoxins + pyruvate <-> acetyl-CoA + CO2 + H+ + 2 Reduced-ferredoxins in the system. pyruvate synthase;pyruvate:ferredoxin oxidoreductase;pyruvate ferredoxin oxidoreductase;pyruvate-ferredoxin oxidoreductase (EC 1.2.7.1), encoded by WP_005678365.1.
- ATP + CoA + succinate <-> ADP + phosphate + succinyl-CoA in the system. succinyl-CoA synthetase (ADP-forming);succinate-CoA ligase;Succinyl-CoA ligase;succinyl-CoA ligase (EC 6.2.1.5), encoded by WP_005675925.1 or WP_005675926.1.

pyruvate fermentation to acetate VII
- CoA + 2 Oxidized-ferredoxins + pyruvate <-> acetyl-CoA + CO2 + H+ + 2 Reduced-ferredoxins in the system. pyruvate synthase;pyruvate:ferredoxin oxidoreductase;pyruvate ferredoxin oxidoreductase;pyruvate-ferredoxin oxidoreductase (EC 1.2.7.1), encoded by WP_005678365.1.

pyruvate fermentation to acetone
- CoA + 2 Oxidized-ferredoxins + pyruvate <-> acetyl-CoA + CO2 + H+ + 2 Reduced-ferredoxins in the system. pyruvate synthase;pyruvate:ferredoxin oxidoreductase;pyruvate ferredoxin oxidoreductase;pyruvate-ferredoxin oxidoreductase (EC 1.2.7.1), encoded by WP_005678365.1.

pyruvate fermentation to butanol I
- CoA + 2 Oxidized-ferredoxins + pyruvate <-> acetyl-CoA + CO2 + H+ + 2 Reduced-ferredoxins in the system. pyruvate synthase;pyruvate:ferredoxin oxidoreductase;pyruvate ferredoxin oxidoreductase;pyruvate-ferredoxin oxidoreductase (EC 1.2.7.1), encoded by WP_005678365.1.

pyruvate fermentation to ethanol III
- CoA + 2 Oxidized-ferredoxins + pyruvate <-> acetyl-CoA + CO2 + H+ + 2 Reduced-ferredoxins in the system. pyruvate synthase;pyruvate:ferredoxin oxidoreductase;pyruvate ferredoxin oxidoreductase;pyruvate-ferredoxin oxidoreductase (EC 1.2.7.1), encoded by WP_005678365.1.

pyruvate fermentation to hexanol (engineered)
- CoA + 2 Oxidized-ferredoxins + pyruvate <-> acetyl-CoA + CO2 + H+ + 2 Reduced-ferredoxins in the system. pyruvate synthase;pyruvate:ferredoxin oxidoreductase;pyruvate ferredoxin oxidoreductase;pyruvate-ferredoxin oxidoreductase (EC 1.2.7.1), encoded by WP_005678365.1.